A KEGG organism pathway
Organism: Candidatus Brocadia pituitae (Prokaryotes > Bacteria > Planctomycetota > Brocadia)
Genes are placed on KEGG's reference pathway by orthology. The organism may not use every step.

Reaction sequence 1:
(1) beta-D-Glucose 6-phosphate <=> D-Glucono-1,5-lactone 6-phosphate. beta-D-Glucose 6-phosphate + NADP+ <=> D-Glucono-1,5-lactone 6-phosphate + NADPH + H+ (R02736, EC 1.1.1.363, 1.1.1.49). Catalysed by glucose-6-phosphate 1-dehydrogenase: BPIT_20640. Alternatively: beta-D-Glucose 6-phosphate + NAD+ <=> D-Glucono-1,5-lactone 6-phosphate + NADH + H+ (R10907, EC 1.1.1.363). Catalysed by glucose-6-phosphate 1-dehydrogenase: BPIT_20640.
(2) D-Glucono-1,5-lactone 6-phosphate <=> 6-Phospho-D-gluconate. D-Glucono-1,5-lactone 6-phosphate + H2O <=> 6-Phospho-D-gluconate (R02035, EC 3.1.1.31). Catalysed by 6-phosphogluconolactonase: BPIT_20630.
(3) 6-Phospho-D-gluconate <=> D-Ribulose 5-phosphate. 6-Phospho-D-gluconate + NADP+ <=> D-Ribulose 5-phosphate + CO2 + NADPH + H+ (R01528, EC 1.1.1.44). Catalysed by 6-phosphogluconate dehydrogenase: BPIT_29450. Alternatively: 6-Phospho-D-gluconate + NAD+ <=> D-Ribulose 5-phosphate + CO2 + NADH + H+ (R10221, EC 1.1.1.343). Catalysed by 6-phosphogluconate dehydrogenase: BPIT_29450.
(4) D-Ribulose 5-phosphate <=> D-Xylulose 5-phosphate (R01529, EC 5.1.3.1). Catalysed by ribulose-phosphate 3-epimerase: BPIT_14780.
(5) From the product of step 3: D-Ribulose 5-phosphate <=> D-Ribose 5-phosphate. D-Ribose 5-phosphate <=> D-Ribulose 5-phosphate (R01056, EC 5.3.1.6). Catalysed by ribose 5-phosphate isomerase B: BPIT_08060.
(6) D-Ribose 5-phosphate + D-Xylulose 5-phosphate <=> Sedoheptulose 7-phosphate + D-Glyceraldehyde 3-phosphate. Sedoheptulose 7-phosphate + D-Glyceraldehyde 3-phosphate <=> D-Ribose 5-phosphate + D-Xylulose 5-phosphate (R01641, EC 2.2.1.1). Catalysed by transketolase: BPIT_18820, BPIT_33850, BPIT_33870.
(7) Sedoheptulose 7-phosphate + D-Glyceraldehyde 3-phosphate <=> D-Erythrose 4-phosphate + D-Fructose 6-phosphate (R08575, EC 2.2.1.2). Catalysed by transaldolase: BPIT_16120; transaldolase / glucose-6-phosphate isomerase: BPIT_02900.
(8) D-Erythrose 4-phosphate + D-Xylulose 5-phosphate <=> D-Fructose 6-phosphate + D-Glyceraldehyde 3-phosphate. D-Fructose 6-phosphate + D-Glyceraldehyde 3-phosphate <=> D-Erythrose 4-phosphate + D-Xylulose 5-phosphate (R01067, EC 2.2.1.1). Catalysed by transketolase: BPIT_18820, BPIT_33850, BPIT_33870.
(9) D-Fructose 6-phosphate <=> alpha-D-Glucose 6-phosphate. alpha-D-Glucose 6-phosphate <=> D-Fructose 6-phosphate (R13199, EC 5.3.1.9). Catalysed by glucose-6-phosphate isomerase: BPIT_01070; transaldolase / glucose-6-phosphate isomerase: BPIT_02900.
(10) alpha-D-Glucose 6-phosphate <=> beta-D-Glucose 6-phosphate (R02739, EC 5.3.1.9). Catalysed by glucose-6-phosphate isomerase: BPIT_01070; transaldolase / glucose-6-phosphate isomerase: BPIT_02900.

Reaction sequence 2:
(1) CO2 <=> CO. CO + H2O + 2 Oxidized ferredoxin <=> CO2 + 2 Reduced ferredoxin + 2 H+ (R07157, EC 1.2.7.4). Catalysed by anaerobic carbon-monoxide dehydrogenase iron sulfur subunit: BPIT_31940; anaerobic carbon-monoxide dehydrogenase catalytic subunit: BPIT_02260.
(2) From the substrate of step 1: CO2 <=> Formate. Formate + NADP+ <=> CO2 + NADPH + H+ (R00134, EC 1.17.1.10). Catalysed by formate dehydrogenase (NADP+) alpha subunit: BPIT_05580, BPIT_26950.
(3) Formate + Tetrahydrofolate <=> 10-Formyltetrahydrofolate. Tetrahydrofolate + Formate + ATP <=> ADP + Orthophosphate + 10-Formyltetrahydrofolate (R00943, EC 6.3.4.3). Catalysed by formate--tetrahydrofolate ligase: BPIT_02340.
(4) 10-Formyltetrahydrofolate <=> 5,10-Methenyltetrahydrofolate. 5,10-Methenyltetrahydrofolate + H2O <=> 10-Formyltetrahydrofolate + H+ (R01655, EC 3.5.4.9). Catalysed by methylenetetrahydrofolate dehydrogenase (NADP+) / methenyltetrahydrofolate cyclohydrolase: BPIT_02140.
(5) 5,10-Methenyltetrahydrofolate <=> 5,10-Methylenetetrahydrofolate. 5,10-Methylenetetrahydrofolate + NADP+ <=> 5,10-Methenyltetrahydrofolate + NADPH (R01220, EC 1.5.1.5). Catalysed by methylenetetrahydrofolate dehydrogenase (NADP+) / methenyltetrahydrofolate cyclohydrolase: BPIT_02140.
(6) 5,10-Methylenetetrahydrofolate <=> 5-Methyltetrahydrofolate. 5-Methyltetrahydrofolate + NAD+ <=> 5,10-Methylenetetrahydrofolate + NADH + H+ (R07168, EC 1.5.1.54). Catalysed by methylenetetrahydrofolate reductase (NADH): BPIT_05160.
(7) CO + 5-Methyltetrahydrofolate <=> Tetrahydrofolate + Acetyl-CoA. 5-Methyltetrahydrofolate + Co(I) corrinoid protein + H+ <=> Methyl-Co(III) corrinoid protein + Tetrahydrofolate (R02289, EC 2.1.1.258). Catalysed by 5-methyltetrahydrofolate corrinoid/iron sulfur protein methyltransferase: BPIT_02180. Then: Acetyl-CoA + Co(I) corrinoid protein + H+ <=> CO + Methyl-Co(III) corrinoid protein + CoA (R08433, EC 2.3.1.169). Catalysed by acetyl-CoA synthase: BPIT_02250. Alternatively: Tetrahydrofolate + Acetyl-CoA <=> 5-Methyltetrahydrofolate + CoA + CO (R10243, EC 2.1.1.258, 2.3.1.169). Catalysed by acetyl-CoA decarbonylase/synthase, CODH/ACS complex subunit delta: BPIT_02190; acetyl-CoA decarbonylase/synthase, CODH/ACS complex subunit gamma: BPIT_02230; acetyl-CoA synthase: BPIT_02250; 5-methyltetrahydrofolate corrinoid/iron sulfur protein methyltransferase: BPIT_02180.

Reaction sequence 3:
(1) D-Ribulose 5-phosphate + Formaldehyde <=> D-arabino-Hex-3-ulose 6-phosphate (R05338, EC 4.1.2.43). Catalysed by 3-hexulose-6-phosphate synthase / 6-phospho-3-hexuloisomerase: BPIT_02080.
(2) D-arabino-Hex-3-ulose 6-phosphate <=> D-Fructose 6-phosphate (R05339, EC 5.3.1.27). Catalysed by 6-phospho-3-hexuloisomerase: BPIT_15350; 3-hexulose-6-phosphate synthase / 6-phospho-3-hexuloisomerase: BPIT_02080.
(3) D-Fructose 6-phosphate <=> D-Fructose 1,6-bisphosphate. ATP + D-Fructose 6-phosphate <=> ADP + D-Fructose 1,6-bisphosphate (R00756, EC 2.7.1.11). Catalysed by ATP-dependent phosphofructokinase / diphosphate-dependent phosphofructokinase: BPIT_26740.
(4) D-Fructose 1,6-bisphosphate <=> D-Glyceraldehyde 3-phosphate. D-Fructose 1,6-bisphosphate <=> Glycerone phosphate + D-Glyceraldehyde 3-phosphate (R01068, EC 4.1.2.13). Catalysed by fructose-bisphosphate aldolase, class II: BPIT_01060, BPIT_14910.

Reaction sequence 4:
(1) Phosphoenolpyruvate + CO2 <=> Oxaloacetate. Orthophosphate + Oxaloacetate <=> H2O + Phosphoenolpyruvate + CO2 (R00345, EC 4.1.1.31). Catalysed by phosphoenolpyruvate carboxylase: BPIT_18540.
(2) Oxaloacetate <=> (S)-Malate. (S)-Malate + NAD+ <=> Oxaloacetate + NADH + H+ (R00342, EC 1.1.1.37). Catalysed by malate dehydrogenase: BPIT_26300.

Reaction sequence 5 (genes listed for only part of it):
(1) Acetyl-CoA <=> Pyruvate. 2 Reduced ferredoxin + Acetyl-CoA + CO2 + 2 H+ <=> 2 Oxidized ferredoxin + Pyruvate + CoA (R01196, EC 1.2.7.1, 1.2.7.11). Catalysed by 2-oxoglutarate/2-oxoacid ferredoxin oxidoreductase subunit alpha: BPIT_02530, BPIT_26230, BPIT_31240; 2-oxoglutarate/2-oxoacid ferredoxin oxidoreductase subunit beta: BPIT_02520, BPIT_26220, BPIT_31230; pyruvate-ferredoxin/flavodoxin oxidoreductase: BPIT_27800. Alternatively: Pyruvate + CoA + Oxidized flavodoxin <=> Acetyl-CoA + CO2 + Reduced flavodoxin (R10866, EC 1.2.8.1). Catalysed by pyruvate-ferredoxin/flavodoxin oxidoreductase: BPIT_27800.
(2) Pyruvate <=> Phosphoenolpyruvate. ATP + Pyruvate + Orthophosphate <=> AMP + Phosphoenolpyruvate + Diphosphate (R00206, EC 2.7.9.1). Catalysed by pyruvate, orthophosphate dikinase: BPIT_08310.
(3) Phosphoenolpyruvate <=> Oxaloacetate. Reaction R00345 (BPIT_18540), as in step 1 of reaction sequence 4.
Alternative to steps 2-3: Pyruvate <=> Oxaloacetate. ATP + Pyruvate + HCO3- <=> ADP + Orthophosphate + Oxaloacetate (R00344, EC 6.4.1.1). Catalysed by pyruvate carboxylase: BPIT_22270.
(4) Oxaloacetate <=> (S)-Malate. Reaction R00342 (BPIT_26300), as in step 2 of reaction sequence 4.
(5) (S)-Malate <=> Fumarate. (S)-Malate <=> Fumarate + H2O (R01082, EC 4.2.1.2). Catalysed by fumarate hydratase subunit alpha: BPIT_30440; fumarate hydratase subunit beta: BPIT_30430.
(6) Fumarate <=> Succinate. Quinone + Succinate <=> Hydroquinone + Fumarate (R02164, EC 1.3.5.1). Catalysed by succinate dehydrogenase flavoprotein subunit: BPIT_26250; succinate dehydrogenase iron-sulfur subunit: BPIT_06780; succinate dehydrogenase cytochrome b subunit: BPIT_26270; succinate dehydrogenase membrane anchor subunit: BPIT_26280.
(7) Succinate <=> Succinyl-CoA. ATP + Succinate + CoA <=> ADP + Orthophosphate + Succinyl-CoA (R00405, EC 6.2.1.5). Catalysed by succinyl-CoA synthetase alpha subunit: BPIT_29090; succinyl-CoA synthetase beta subunit: BPIT_29100.
(8) Succinyl-CoA <=> 2-Oxoglutarate. 2 Reduced ferredoxin + Succinyl-CoA + CO2 + 2 H+ <=> 2 Oxidized ferredoxin + 2-Oxoglutarate + CoA (R01197, EC 1.2.7.11, 1.2.7.3). Catalysed by 2-oxoglutarate/2-oxoacid ferredoxin oxidoreductase subunit alpha: BPIT_02530, BPIT_26230, BPIT_31240; 2-oxoglutarate/2-oxoacid ferredoxin oxidoreductase subunit beta: BPIT_02520, BPIT_26220, BPIT_31230; 2-oxoglutarate ferredoxin oxidoreductase subunit delta: BPIT_02540, BPIT_31250; 2-oxoglutarate ferredoxin oxidoreductase subunit gamma: BPIT_02510, BPIT_30450.
(9) 2-Oxoglutarate <=> Isocitrate. Isocitrate + NADP+ <=> 2-Oxoglutarate + CO2 + NADPH + H+ (R00267, EC 1.1.1.42). Catalysed by isocitrate dehydrogenase: BPIT_29460.
(10) Isocitrate <=> cis-Aconitate. Isocitrate <=> cis-Aconitate + H2O (R01900, EC 4.2.1.3). Catalysed by aconitate hydratase: BPIT_07360.
(11) cis-Aconitate <=> Citrate. Citrate <=> cis-Aconitate + H2O (R01325, EC 4.2.1.3). Catalysed by aconitate hydratase: BPIT_07360.
(12) Citrate <=> (3S)-Citryl-CoA. Reaction R01322. No gene is listed for this step.
(13) (3S)-Citryl-CoA <=> Oxaloacetate + Acetyl-CoA. Reaction R00354. No gene is listed for this step.

Reaction sequence 6 (genes listed for only part of it):
(1) CO2 + D-Ribulose 1,5-bisphosphate <=> 3-Phospho-D-glycerate. Reaction R00024. No gene is listed for this step.
(2) 3-Phospho-D-glycerate <=> 3-Phospho-D-glyceroyl phosphate. ATP + 3-Phospho-D-glycerate <=> ADP + 3-Phospho-D-glyceroyl phosphate (R01512, EC 2.7.2.3). Catalysed by phosphoglycerate kinase: BPIT_14770.
(3) 3-Phospho-D-glyceroyl phosphate <=> D-Glyceraldehyde 3-phosphate. D-Glyceraldehyde 3-phosphate + Orthophosphate + NAD+ <=> 3-Phospho-D-glyceroyl phosphate + NADH + H+ (R01061, EC 1.2.1.12). Catalysed by glyceraldehyde 3-phosphate dehydrogenase (phosphorylating): BPIT_14760.
(4) D-Glyceraldehyde 3-phosphate <=> Glycerone phosphate (R01015, EC 5.3.1.1). Catalysed by triosephosphate isomerase (TIM): BPIT_23060.
(5) D-Glyceraldehyde 3-phosphate + Glycerone phosphate <=> D-Fructose 1,6-bisphosphate. Reaction R01068 (BPIT_01060, BPIT_14910), as in step 4 of reaction sequence 3.
(6) D-Fructose 1,6-bisphosphate <=> D-Fructose 6-phosphate. D-Fructose 1,6-bisphosphate + H2O <=> D-Fructose 6-phosphate + Orthophosphate (R00762, EC 3.1.3.11). Catalysed by fructose-1,6-bisphosphatase I: BPIT_14920.
(7) D-Fructose 6-phosphate + D-Glyceraldehyde 3-phosphate <=> D-Erythrose 4-phosphate + D-Xylulose 5-phosphate. Reaction R01067 (BPIT_18820, BPIT_33850, BPIT_33870), as in step 8 of reaction sequence 1.
(8) D-Erythrose 4-phosphate + Glycerone phosphate <=> Sedoheptulose 1,7-bisphosphate. Sedoheptulose 1,7-bisphosphate <=> Glycerone phosphate + D-Erythrose 4-phosphate (R01829, EC 4.1.2.13). Catalysed by fructose-bisphosphate aldolase, class II: BPIT_01060, BPIT_14910.
(9) From the product of step 7: D-Erythrose 4-phosphate + D-Fructose 6-phosphate <=> Sedoheptulose 7-phosphate + D-Glyceraldehyde 3-phosphate. Reaction R08575 (BPIT_16120, BPIT_02900), as in step 7 of reaction sequence 1.
(10) From the product of step 8: Sedoheptulose 1,7-bisphosphate <=> Sedoheptulose 7-phosphate. Reaction R01845. No gene is listed for this step.
(11) Sedoheptulose 7-phosphate + D-Glyceraldehyde 3-phosphate <=> D-Ribose 5-phosphate + D-Xylulose 5-phosphate. Reaction R01641 (BPIT_18820, BPIT_33850, BPIT_33870), as in step 6 of reaction sequence 1.
(12) D-Ribose 5-phosphate <=> D-Ribulose 5-phosphate. Reaction R01056 (BPIT_08060), as in step 5 of reaction sequence 1.
(13) From the product of step 11: D-Xylulose 5-phosphate <=> D-Ribulose 5-phosphate. Reaction R01529 (BPIT_14780), as in step 4 of reaction sequence 1.
(14) D-Ribulose 5-phosphate <=> D-Ribulose 1,5-bisphosphate. Reaction R01523. No gene is listed for this step.

Reaction sequence 7 (genes listed for only part of it):
(1) Oxaloacetate + Propanoyl-CoA <=> 2-Methylcitrate. Reaction R00931. No gene is listed for this step.
(2) 2-Methylcitrate <=> 2-Methyl-trans-aconitate. Reaction R11263. No gene is listed for this step.
(3) 2-Methyl-trans-aconitate <=> (Z)-But-2-ene-1,2,3-tricarboxylate. Reaction R11264. No gene is listed for this step.
Alternative to steps 2-3: 2-Methylcitrate <=> (Z)-But-2-ene-1,2,3-tricarboxylate. 2-Methylcitrate <=> (Z)-But-2-ene-1,2,3-tricarboxylate + H2O (R04424, EC 4.2.1.79). Catalysed by 2-methylcitrate dehydratase: BPIT_21720.
(4) (Z)-But-2-ene-1,2,3-tricarboxylate <=> (2S,3R)-3-Hydroxybutane-1,2,3-tricarboxylate. (2S,3R)-3-Hydroxybutane-1,2,3-tricarboxylate <=> (Z)-But-2-ene-1,2,3-tricarboxylate + H2O (R04425, EC 4.2.1.99). Catalysed by aconitate hydratase A / 2-methylisocitrate dehydratase: BPIT_07360.
(5) (2S,3R)-3-Hydroxybutane-1,2,3-tricarboxylate <=> Succinate. Reaction R00409. No gene is listed for this step.
(6) Succinate <=> Fumarate. Reaction R02164 (BPIT_26250, BPIT_06780, BPIT_26270, BPIT_26280), as in step 6 of reaction sequence 5.
(7) Fumarate <=> (S)-Malate. Reaction R01082 (BPIT_30440, BPIT_30430), as in step 5 of reaction sequence 5.
(8) (S)-Malate <=> Oxaloacetate. Reaction R00342 (BPIT_26300), as in step 2 of reaction sequence 4.

Reaction sequence 8 (genes listed for only part of it):
(1) Sulfate <=> Adenylyl sulfate. ATP + Sulfate <=> Diphosphate + Adenylyl sulfate (R00529, EC 2.7.7.4). Catalysed by sulfate adenylyltransferase: BPIT_06980.
(2) Adenylyl sulfate <=> 3'-Phosphoadenylyl sulfate. ATP + Adenylyl sulfate <=> ADP + 3'-Phosphoadenylyl sulfate (R00509, EC 2.7.1.25). Catalysed by adenylylsulfate kinase: BPIT_11560, BPIT_16210.
(3) 3'-Phosphoadenylyl sulfate <=> Sulfite. Thioredoxin + 3'-Phosphoadenylyl sulfate <=> Thioredoxin disulfide + Sulfite + Adenosine 3',5'-bisphosphate (R02021, EC 1.8.4.8). Catalysed by phosphoadenosine phosphosulfate reductase: BPIT_14020.
(4) Sulfite <=> Hydrogen sulfide. Reaction R00858 or R00859. No gene is listed for this step.

Reaction sequence 9:
(1) Nitrate <=> Nitrite. Nitrite + Acceptor + H2O <=> Nitrate + Reduced acceptor (R00798, EC 1.7.99.-). Catalysed by nitrate reductase / nitrite oxidoreductase, alpha subunit: BPIT_15910, BPIT_27200; nitrate reductase / nitrite oxidoreductase, beta subunit: BPIT_15880. Alternatively: Nitrate + Hydroquinone <=> Nitrite + Quinone + H2O (R09497, EC 1.7.5.1). Catalysed by nitrate reductase / nitrite oxidoreductase, alpha subunit: BPIT_15910, BPIT_27200; nitrate reductase / nitrite oxidoreductase, beta subunit: BPIT_15880.
(2) Nitrite <=> Ammonia. Ammonia + 2 H2O + 6 Ferricytochrome c <=> Nitrite + 6 Ferrocytochrome c + 6 H+ (R05712, EC 1.7.2.2). Catalysed by nitrite reductase (cytochrome c-552): BPIT_17600; cytochrome c nitrite reductase small subunit: BPIT_17610.

Reaction sequence 10 (genes listed for only part of it):
(1) Nitrite <=> Nitric oxide. Reaction R00783 or R00785. No gene is listed for this step.
(2) Nitric oxide + Ammonia <=> Hydrazine. Nitric oxide + Ammonia + 3 Ferrocytochrome c <=> Hydrazine + H2O + 3 Ferricytochrome c (R09799, EC 1.7.2.7). Catalysed by hydrazine synthase subunit: BPIT_07240, BPIT_26640; hydrazine synthase subunit: BPIT_07250, BPIT_07540, BPIT_26630; hydrazine synthase subunit: BPIT_07260, BPIT_26620.
(3) Hydrazine <=> Nitrogen. Hydrazine + 4 Ferricytochrome c <=> Nitrogen + 4 Ferrocytochrome c (R07174, EC 1.7.2.8). Catalysed by hydrazine dehydrogenase: BPIT_07300, BPIT_13410.

Further reactions:
Acetyl-CoA <=> Malonyl-CoA. ATP + Acetyl-CoA + HCO3- <=> ADP + Orthophosphate + Malonyl-CoA (R00742, EC 6.4.1.2). Catalysed by acetyl-CoA carboxylase, biotin carboxylase subunit: BPIT_07180; acetyl-CoA carboxylase carboxyl transferase subunit alpha: BPIT_30640; acetyl-CoA carboxylase carboxyl transferase subunit beta: BPIT_14790; acetyl-CoA carboxylase biotin carboxyl carrier protein: BPIT_07170.
Oxaloacetate + Acetyl-CoA <=> Citrate. Citrate + CoA <=> Acetyl-CoA + H2O + Oxaloacetate (R00351, EC 2.3.3.3). Catalysed by citrate (Re)-synthase: BPIT_29110.
Isocitrate <=> Oxalosuccinate. Isocitrate + NADP+ <=> Oxalosuccinate + NADPH + H+ (R01899, EC 1.1.1.42). Catalysed by isocitrate dehydrogenase: BPIT_29460.
Oxalosuccinate <=> 2-Oxoglutarate. Oxalosuccinate <=> 2-Oxoglutarate + CO2 (R00268, EC 1.1.1.42). Catalysed by isocitrate dehydrogenase: BPIT_29460.
2-Oxoglutarate <=> L-Glutamate. L-Glutamate + NADP+ + H2O <=> 2-Oxoglutarate + Ammonia + NADPH + H+ (R00248, EC 1.4.1.13, 1.4.1.3). Catalysed by glutamate dehydrogenase (NAD(P)+): BPIT_15600, BPIT_26680; glutamate synthase (NADPH) small chain: BPIT_02440, BPIT_04750.
(S)-2-Hydroxyglutarate <=> 2-Oxoglutarate. (S)-2-Hydroxyglutarate + Quinone <=> 2-Oxoglutarate + Hydroquinone (R12217, EC 1.1.5.13). Catalysed by (S)-2-hydroxyglutarate dehydrogenase: BPIT_16160.
Glycine <=> L-Serine. 5,10-Methylenetetrahydrofolate + Glycine + H2O <=> Tetrahydrofolate + L-Serine (R00945, EC 2.1.2.1). Catalysed by glycine hydroxymethyltransferase: BPIT_04470.
Hydroxypyruvate <=> D-Glycerate. D-Glycerate + NAD+ <=> Hydroxypyruvate + NADH + H+ (R01388, EC 1.1.1.26). Catalysed by glyoxylate reductase: BPIT_14820.
2-Phospho-D-glycerate <=> Phosphoenolpyruvate. 2-Phospho-D-glycerate <=> Phosphoenolpyruvate + H2O (R00658, EC 4.2.1.11). Catalysed by enolase 1/2/3: BPIT_09780.
Coenzyme M 7-mercaptoheptanoylthreonine-phosphate heterodisulfide <=> Coenzyme B + Coenzyme M. Coenzyme B + Coenzyme M + 2 Reduced ferredoxin + 2 CO2 + 2 H+ <=> Coenzyme M 7-mercaptoheptanoylthreonine-phosphate heterodisulfide + 2 Oxidized ferredoxin + 2 Formate (R11944, EC 1.8.98.6). Catalysed by formate dehydrogenase (coenzyme F420) alpha subunit: BPIT_11130.
Acetate <=> Acetyl phosphate. ATP + Acetate <=> ADP + Acetyl phosphate (R00315, EC 2.7.2.1). Catalysed by acetate kinase: BPIT_02880.
Acetate <=> Acetyl-CoA. ATP + Acetate + CoA <=> AMP + Diphosphate + Acetyl-CoA (R00235, EC 6.2.1.1). Catalysed by acetyl-CoA synthetase: BPIT_18730.
Acetyl-CoA <=> 5-Methyl-5,6,7,8-tetrahydromethanopterin. Acetyl-CoA + 5,6,7,8-Tetrahydromethanopterin <=> CoA + 5-Methyl-5,6,7,8-tetrahydromethanopterin + CO (R09096). Catalysed by acetyl-CoA decarbonylase/synthase, CODH/ACS complex subunit delta: BPIT_02190; acetyl-CoA decarbonylase/synthase, CODH/ACS complex subunit gamma: BPIT_02230.
(2R)-3-Sulfolactate <=> 3-Sulfopyruvate. (2R)-3-Sulfolactate + NAD+ <=> 3-Sulfopyruvate + NADH + H+ (R07136, EC 1.1.1.37). Catalysed by malate dehydrogenase: BPIT_26300.
L-Aspartate <=> 4-Phospho-L-aspartate. ATP + L-Aspartate <=> ADP + 4-Phospho-L-aspartate (R00480, EC 2.7.2.4). Catalysed by aspartate kinase: BPIT_16280.
4-Phospho-L-aspartate <=> L-Aspartate 4-semialdehyde. L-Aspartate 4-semialdehyde + Orthophosphate + NADP+ <=> 4-Phospho-L-aspartate + NADPH + H+ (R02291, EC 1.2.1.11). Catalysed by aspartate-semialdehyde dehydrogenase: BPIT_27630.
Oxaloacetate <=> Phosphoenolpyruvate. ATP + Oxaloacetate <=> ADP + Phosphoenolpyruvate + CO2 (R00341, EC 4.1.1.49). Catalysed by phosphoenolpyruvate carboxykinase (ATP): BPIT_09950.
(S)-5-Oxo-2,5-dihydrofuran-2-acetate <=> 2-Oxo-2,3-dihydrofuran-5-acetate (R06990, EC 5.3.3.4). Catalysed by muconolactone D-isomerase: BPIT_12040.
Adenylyl sulfate <=> Sulfite. AMP + Sulfite + FAD <=> Adenylyl sulfate + FADH2 (R08553, EC 1.8.99.2). Catalysed by adenylylsulfate reductase, subunit A: BPIT_07000; adenylylsulfate reductase, subunit B: BPIT_06990.
Hydroxylamine <=> Nitrite. Hydroxylamine + H2O + 4 Ferricytochrome c <=> Nitrite + 4 Ferrocytochrome c + 5 H+ (R10164, EC 1.7.2.6). Catalysed by hydroxylamine dehydrogenase: BPIT_04170, BPIT_07980, BPIT_13210, BPIT_14680, BPIT_19600, BPIT_21190, BPIT_21780.
CO <=> Acetyl-CoA. Acetyl-CoA + Tetrahydrosarcinapterin <=> CoA + 5-Methyl-H4SPT + CO (R10219). Catalysed by acetyl-CoA decarbonylase/synthase, CODH/ACS complex subunit delta: BPIT_02190; acetyl-CoA decarbonylase/synthase, CODH/ACS complex subunit gamma: BPIT_02230.
Nitrate <=> Nitrite. Nitrite + H2O + 2 Oxidized ferredoxin <=> Nitrate + 2 Reduced ferredoxin (R00791, EC 1.7.7.2). Catalysed by ferredoxin-nitrate reductase: BPIT_17390.
Acetaldehyde <=> Acetate. Acetaldehyde + NAD+ + H2O <=> Acetate + NADH + H+ (R00710, EC 1.2.1.3). Catalysed by aldehyde dehydrogenase (NAD+): BPIT_19370.
Acetate <=> Acetyl-CoA. ATP + Acetate + CoA <=> ADP + Acetyl-CoA + Orthophosphate (R00229, EC 6.2.1.13). Catalysed by acetate---CoA ligase (ADP-forming) subunit alpha: BPIT_03270; acetate---CoA ligase (ADP-forming) subunit beta: BPIT_18510; acetate---CoA ligase (ADP-forming): BPIT_34270.
Acetaldehyde <=> Acetate. Acetaldehyde + NADP+ + H2O <=> Acetate + NADPH + H+ (R00711, EC 1.2.1.-). Catalysed by aldehyde dehydrogenase: BPIT_26180.
Glycolate <=> Glyoxylate. Glycolate + Oxygen <=> Glyoxylate + Hydrogen peroxide (R00475, EC 1.1.3.15). Catalysed by glycolate dehydrogenase FAD-linked subunit: BPIT_35610; glycolate dehydrogenase iron-sulfur subunit: BPIT_02130.
Glycolate <=> Glyoxylate. Glycolate + Acceptor <=> Glyoxylate + Reduced acceptor (R00476, EC 1.1.99.14). Catalysed by glycolate dehydrogenase FAD-linked subunit: BPIT_35610; glycolate dehydrogenase iron-sulfur subunit: BPIT_02130.
Glycolate <=> Glyoxylate. Glycolate + NAD+ <=> Glyoxylate + NADH + H+ (R00717, EC 1.1.1.26). Catalysed by glyoxylate reductase: BPIT_14820.
Pyruvate <=> Phosphoenolpyruvate. ATP + Pyruvate <=> ADP + Phosphoenolpyruvate (R00200, EC 2.7.1.40). Catalysed by pyruvate kinase: BPIT_00970.
Pyruvate <=> Acetyl-CoA. Pyruvate + CoA + NAD+ <=> Acetyl-CoA + CO2 + NADH + H+ (R00209, EC 1.2.1.104). Catalysed by pyruvate dehydrogenase E1 component subunit beta: BPIT_11790; dihydrolipoyl dehydrogenase: BPIT_18890.
L-Glutamate <=> L-Glutamine. 2 L-Glutamate + NADP+ <=> L-Glutamine + 2-Oxoglutarate + NADPH + H+ (R00114, EC 1.4.1.13). Catalysed by glutamate synthase (NADPH) small chain: BPIT_02440, BPIT_04750.
L-Glutamate <=> 2-Oxoglutarate. L-Glutamate + NAD+ + H2O <=> 2-Oxoglutarate + Ammonia + NADH + H+ (R00243, EC 1.4.1.3). Catalysed by glutamate dehydrogenase (NAD(P)+): BPIT_15600, BPIT_26680.
2-Oxoglutarate <=> Succinyl-CoA. 2-Oxoglutarate + CoA + NAD+ <=> Succinyl-CoA + CO2 + NADH + H+ (R08549, EC 1.2.1.105). Catalysed by dihydrolipoyl dehydrogenase: BPIT_18890.
4-Aminobutanoate <=> Succinate semialdehyde. 4-Aminobutanoate + 2-Oxoglutarate <=> Succinate semialdehyde + L-Glutamate (R01648, EC 2.6.1.19). Catalysed by 4-aminobutyrate aminotransferase: BPIT_32540.
L-Glutamate <=> L-Glutamyl-tRNA(Glu). tRNA(Glu) + L-Glutamate + ATP <=> L-Glutamyl-tRNA(Glu) + Diphosphate + AMP (R05578, EC 6.1.1.17). Catalysed by glutamyl-tRNA synthetase: BPIT_03110.
L-Glutamyl-tRNA(Glu) <=> (S)-4-Amino-5-oxopentanoate. L-Glutamyl-tRNA(Glu) + NADPH + H+ <=> (S)-4-Amino-5-oxopentanoate + tRNA(Glu) + NADP+ (R04109, EC 1.2.1.70). Catalysed by glutamyl-tRNA reductase: BPIT_21470.
(S)-4-Amino-5-oxopentanoate <=> 5-Aminolevulinate. 5-Aminolevulinate <=> (S)-4-Amino-5-oxopentanoate (R02272, EC 5.4.3.8). Catalysed by glutamate-1-semialdehyde 2,1-aminomutase: BPIT_12750, BPIT_19220.
5-Aminolevulinate <=> Porphobilinogen. 2 5-Aminolevulinate <=> Porphobilinogen + 2 H2O (R00036, EC 4.2.1.24). Catalysed by porphobilinogen synthase: BPIT_18490.
Porphobilinogen <=> Hydroxymethylbilane. 4 Porphobilinogen + H2O <=> Hydroxymethylbilane + 4 Ammonia (R00084, EC 2.5.1.61). Catalysed by hydroxymethylbilane synthase: BPIT_13220.
Hydroxymethylbilane <=> Uroporphyrinogen III. Hydroxymethylbilane <=> Uroporphyrinogen III + H2O (R03165, EC 4.2.1.75). Catalysed by uroporphyrinogen III methyltransferase / synthase: BPIT_31950.
Uroporphyrinogen III <=> Precorrin 2. 2 S-Adenosyl-L-methionine + Uroporphyrinogen III <=> 2 S-Adenosyl-L-homocysteine + Precorrin 2 (R03194, EC 2.1.1.107). Catalysed by uroporphyrinogen III methyltransferase / synthase: BPIT_31950.
3-Phospho-D-glycerate <=> 3-Phosphonooxypyruvate. 3-Phospho-D-glycerate + NAD+ <=> 3-Phosphonooxypyruvate + NADH + H+ (R01513, EC 1.1.1.95). Catalysed by D-3-phosphoglycerate dehydrogenase / 2-oxoglutarate reductase: BPIT_00580.
D-Fructose 6-phosphate <=> D-Erythrose 4-phosphate. D-Fructose 6-phosphate + Orthophosphate <=> Acetyl phosphate + D-Erythrose 4-phosphate + H2O (R00761, EC 4.1.2.22). Catalysed by xylulose-5-phosphate/fructose-6-phosphate phosphoketolase: BPIT_01030.
D-Fructose 6-phosphate <=> D-Fructose 1,6-bisphosphate. Diphosphate + D-Fructose 6-phosphate <=> Orthophosphate + D-Fructose 1,6-bisphosphate (R00764, EC 2.7.1.90). Catalysed by ATP-dependent phosphofructokinase / diphosphate-dependent phosphofructokinase: BPIT_26740.
D-Ribose 5-phosphate <=> 5-Phospho-alpha-D-ribose 1-diphosphate. ATP + D-Ribose 5-phosphate <=> AMP + 5-Phospho-alpha-D-ribose 1-diphosphate (R01049, EC 2.7.6.1). Catalysed by ribose-phosphate pyrophosphokinase: BPIT_00450.
L-Serine <=> O-Acetyl-L-serine. L-Serine + Acetyl-CoA <=> O-Acetyl-L-serine + CoA (R00586, EC 2.3.1.30). Catalysed by serine O-acetyltransferase: BPIT_26050.
Hydrogen sulfide + O-Acetyl-L-serine <=> Acetate + L-Cysteine. O-Acetyl-L-serine + Hydrogen sulfide <=> L-Cysteine + Acetate (R00897, EC 2.5.1.47). Catalysed by cysteine synthase: BPIT_26040.
L-Serine <=> 5,10-Methylenetetrahydromethanopterin. L-Serine + 5,6,7,8-Tetrahydromethanopterin <=> 5,10-Methylenetetrahydromethanopterin + Glycine + H2O (R09099, EC 2.1.2.1). Catalysed by glycine hydroxymethyltransferase: BPIT_04470.
2-Phospho-D-glycerate <=> 3-Phospho-D-glycerate (R01518, EC 5.4.2.11, 5.4.2.12). Catalysed by 2,3-bisphosphoglycerate-dependent phosphoglycerate mutase: BPIT_04560; 2,3-bisphosphoglycerate-independent phosphoglycerate mutase: BPIT_32810.
alpha-D-Glucose 6-phosphate <=> beta-D-Fructose 6-phosphate (R02740, EC 5.3.1.9). Catalysed by glucose-6-phosphate isomerase: BPIT_01070; transaldolase / glucose-6-phosphate isomerase: BPIT_02900.
4-Hydroxybenzoate <=> Phenol. 4-Hydroxybenzoate <=> Phenol + CO2 (R01238, EC 4.1.1.61). Catalysed by flavin prenyltransferase: BPIT_16430.
Formate <=> CO2. Formate + Coenzyme F420 <=> CO2 + Reduced coenzyme F420 (R10797, EC 1.17.98.3). Catalysed by formate dehydrogenase (coenzyme F420) alpha subunit: BPIT_11130.
Methylamine <=> Formaldehyde. Methylamine + H2O + 2 Amicyanin <=> Formaldehyde + Ammonia + 2 Reduced amicyanin + 2 H+ (R00606, EC 1.4.9.1). Catalysed by quinohemoprotein amine dehydrogenase: BPIT_26730.
L-Aspartate 4-semialdehyde <=> (2S,4S)-4-Hydroxy-2,3,4,5-tetrahydrodipicolinate. L-Aspartate 4-semialdehyde + Pyruvate <=> (2S,4S)-4-Hydroxy-2,3,4,5-tetrahydrodipicolinate + H2O (R10147, EC 4.3.3.7). Catalysed by 4-hydroxy-tetrahydrodipicolinate synthase: BPIT_23780.
Ammonia <=> L-Glutamine. ATP + L-Glutamate + Ammonia <=> ADP + Orthophosphate + L-Glutamine (R00253, EC 6.3.1.2). Catalysed by glutamine synthetase: BPIT_15710.
3'-Phosphoadenylyl sulfate <=> Adenylyl sulfate. 3'-Phosphoadenylyl sulfate + H2O <=> Adenylyl sulfate + Orthophosphate (R00508, EC 3.1.3.7). Catalysed by 3'(2'), 5'-bisphosphate nucleotidase: BPIT_28310; bifunctional oligoribonuclease and PAP phosphatase NrnA: BPIT_02430.
Sulfite <=> Sulfate. Sulfite + H2O + 2 Ferricytochrome c <=> Sulfate + 2 Ferrocytochrome c + 2 H+ (R00528, EC 1.8.2.1). Catalysed by sulfite dehydrogenase (cytochrome) subunit A: BPIT_32350.
Thiosulfate <=> Sulfite. Thiosulfate + Cyanide ion <=> Sulfite + Thiocyanate (R01931, EC 2.8.1.1). Catalysed by thiosulfate/3-mercaptopyruvate sulfurtransferase: BPIT_35040.
Carbamoyl phosphate <=> Ammonia + CO2. ATP + Ammonia + HCO3- <=> ADP + Carbamoyl phosphate + H2O (R00150, EC 2.7.2.2). Catalysed by carbamate kinase: BPIT_06930.
UDP-glucose <=> UDP-glucuronate. UDP-glucose + H2O + 2 NAD+ <=> UDP-glucuronate + 2 NADH + 2 H+ (R00286, EC 1.1.1.22). Catalysed by UDPglucose 6-dehydrogenase: BPIT_13360.
D-Fructose 1-phosphate <=> Glycerone phosphate. D-Fructose 1-phosphate <=> Glycerone phosphate + D-Glyceraldehyde (R02568, EC 4.1.2.13). Catalysed by fructose-bisphosphate aldolase, class II: BPIT_01060, BPIT_14910.
beta-D-Glucose <=> beta-D-Glucose 6-phosphate. ATP + beta-D-Glucose <=> ADP + beta-D-Glucose 6-phosphate (R01600, EC 2.7.1.2). Catalysed by glucokinase: BPIT_30280.
alpha-D-Glucose <=> alpha-D-Glucose 6-phosphate. ATP + alpha-D-Glucose <=> ADP + alpha-D-Glucose 6-phosphate (R01786, EC 2.7.1.2). Catalysed by glucokinase: BPIT_30280.
Benzoyl phosphate <=> Benzoate. Benzoyl phosphate + H2O <=> Benzoate + Orthophosphate (R01421, EC 3.6.1.7). Catalysed by acylphosphatase: BPIT_06420.
O-Phospho-L-homoserine <=> L-Threonine. O-Phospho-L-homoserine + H2O <=> L-Threonine + Orthophosphate (R01466, EC 4.2.3.1). Catalysed by threonine synthase: BPIT_08000, BPIT_27110.
L-Homoserine <=> L-Aspartate 4-semialdehyde. L-Homoserine + NAD+ <=> L-Aspartate 4-semialdehyde + NADH + H+ (R01773, EC 1.1.1.3). Catalysed by homoserine dehydrogenase: BPIT_32820.
L-Homoserine <=> L-Aspartate 4-semialdehyde. L-Homoserine + NADP+ <=> L-Aspartate 4-semialdehyde + NADPH + H+ (R01775, EC 1.1.1.3). Catalysed by homoserine dehydrogenase: BPIT_32820.
N-Succinyl-LL-2,6-diaminoheptanedioate <=> LL-2,6-Diaminoheptanedioate. N-Succinyl-LL-2,6-diaminoheptanedioate + H2O <=> Succinate + LL-2,6-Diaminoheptanedioate (R02734, EC 3.5.1.18). Catalysed by succinyl-diaminopimelate desuccinylase: BPIT_30670.
LL-2,6-Diaminoheptanedioate <=> meso-2,6-Diaminoheptanedioate (R02735, EC 5.1.1.7). Catalysed by diaminopimelate epimerase: BPIT_33170.
meso-2,6-Diaminoheptanedioate <=> L-Lysine. meso-2,6-Diaminoheptanedioate <=> L-Lysine + CO2 (R00451, EC 4.1.1.20). Catalysed by diaminopimelate decarboxylase: BPIT_21310.
2-Carboxy-2,5-dihydro-5-oxofuran-2-acetate <=> 2-Oxo-2,3-dihydrofuran-5-acetate. 2-Carboxy-2,5-dihydro-5-oxofuran-2-acetate <=> 2-Oxo-2,3-dihydrofuran-5-acetate + CO2 (R03470, EC 4.1.1.44). Catalysed by 4-carboxymuconolactone decarboxylase: BPIT_19980.
D-Allose 6-phosphate <=> D-Allulose 6-phosphate (R09030, EC 5.3.1.6). Catalysed by ribose 5-phosphate isomerase B: BPIT_08060.
2,3,4,5-Tetrahydrodipicolinate <=> (2S,4S)-4-Hydroxy-2,3,4,5-tetrahydrodipicolinate. 2,3,4,5-Tetrahydrodipicolinate + NAD+ + H2O <=> (2S,4S)-4-Hydroxy-2,3,4,5-tetrahydrodipicolinate + NADH + H+ (R04198, EC 1.17.1.8). Catalysed by 4-hydroxy-tetrahydrodipicolinate reductase: BPIT_18570.
2,3,4,5-Tetrahydrodipicolinate <=> (2S,4S)-4-Hydroxy-2,3,4,5-tetrahydrodipicolinate. 2,3,4,5-Tetrahydrodipicolinate + NADP+ + H2O <=> (2S,4S)-4-Hydroxy-2,3,4,5-tetrahydrodipicolinate + NADPH + H+ (R04199, EC 1.17.1.8). Catalysed by 4-hydroxy-tetrahydrodipicolinate reductase: BPIT_18570.
N-Succinyl-LL-2,6-diaminoheptanedioate <=> N-Succinyl-2-L-amino-6-oxoheptanedioate. N-Succinyl-LL-2,6-diaminoheptanedioate + 2-Oxoglutarate <=> N-Succinyl-2-L-amino-6-oxoheptanedioate + L-Glutamate (R04475, EC 2.6.1.17). Catalysed by acetylornithine/N-succinyldiaminopimelate aminotransferase: BPIT_22170.
Chloroacetaldehyde <=> Chloroacetic acid. Chloroacetaldehyde + NAD+ + H2O <=> Chloroacetic acid + NADH + H+ (R05286, EC 1.2.1.3). Catalysed by aldehyde dehydrogenase (NAD+): BPIT_19370.
trans-3-Chloroallyl aldehyde <=> trans-3-Chloroacrylic acid. trans-3-Chloroallyl aldehyde + H2O <=> trans-3-Chloroacrylic acid + 2 H+ (R05237, EC 1.2.1.3). Catalysed by aldehyde dehydrogenase (NAD+): BPIT_19370.
cis-3-Chloroallyl aldehyde <=> cis-3-Chloroacrylic acid. cis-3-Chloroallyl aldehyde + H2O <=> cis-3-Chloroacrylic acid + 2 H+ (R05238, EC 1.2.1.3). Catalysed by aldehyde dehydrogenase (NAD+): BPIT_19370.
2,4-Diamino-6-nitrotoluene <=> 2,4-Diamino-6-hydroxylaminotoluene (R08034, EC 1.2.7.4). Catalysed by anaerobic carbon-monoxide dehydrogenase iron sulfur subunit: BPIT_31940; anaerobic carbon-monoxide dehydrogenase catalytic subunit: BPIT_02260.

The pathway described above: Microbial metabolism in diverse environments - Candidatus Brocadia pituitae
KEGG pathway bpit01120
Class: Pathway map

Modules complete in this genome:
Formaldehyde assimilation, ribulose monophosphate pathway (M00345)
Pentose phosphate pathway (Pentose phosphate cycle) (M00004)
Pentose phosphate pathway, oxidative phase, glucose-6P => ribulose-5P (M00006)
Reductive acetyl-CoA pathway (Wood-Ljungdahl pathway) (M00377)
Pentose phosphate pathway, non-oxidative phase, fructose-6P => ribose-5P (M00007)
CAM (Crassulacean acid metabolism), dark (M00168)
